# Biosynthesis of secondary metabolites - Miscanthus floridulus (part 6 of 6)
KEGG pathway mflo01110
Organism: Miscanthus floridulus (Eukaryotes > Plants > Monocots > Grass family)
Derived from the reference map by orthology, which does not show that the pathway is active here.

[Further reactions]
* Aminofructose 6-phosphate <=> Iminoerythrose 4-phosphate. Aminofructose 6-phosphate + D-Ribose 5-phosphate <=> Iminoerythrose 4-phosphate + Sedoheptulose 7-phosphate (R06590, EC 2.2.1.1). Catalysed by transketolase: 136496360, 136497432, 136512592, 136523245, 136526853.
* Cadaverine <=> 5-Aminopentanal. Cadaverine + H2O + Oxygen <=> 5-Aminopentanal + Ammonia + Hydrogen peroxide (R06740, EC 1.4.3.21). Catalysed by primary-amine oxidase: 136467701, 136467711, 136490781, 136490787, 136494585, 136496779, 136542488, 136544464, 136547098.
* AMP <=> ADP. ADP + H2O <=> AMP + Orthophosphate (R00122, EC 3.6.1.5). Catalysed by apyrase: 136477161, 136498297, 136500663, 136539787; apyrase: 136479666, 136481738, 136481777, 136505279, 136508229, 136508307, 136532054, 136545381, 136547503, 136552936.
* AMP <=> ADP. ATP + AMP <=> 2 ADP (R00127, EC 2.7.4.3). Catalysed by adenylate kinase: 136449861, 136454901, 136458578, 136472485, 136472486, 136472527, 136476583, 136476677, 136492739, 136494030, 136496843, 136498946, 136500919, 136504407, 136504572, 136508330, 136530836, 136535753, 136540707; adenylate kinase: 136545717, 136551352.
* AMP <=> IMP. AMP + H2O <=> IMP + Ammonia (R00181, EC 3.5.4.6). Catalysed by AMP deaminase: 136518356, 136547539, 136550630.
* IMP <=> 1-(5'-Phosphoribosyl)-5-formamido-4-imidazolecarboxamide. IMP + H2O <=> 1-(5'-Phosphoribosyl)-5-formamido-4-imidazolecarboxamide (R01127, EC 3.5.4.10). Catalysed by phosphoribosylaminoimidazolecarboxamide formyltransferase / IMP cyclohydrolase: 136476349, 136493661, 136493716, 136500802.
* IMP <=> Xanthosine 5'-phosphate. IMP + NAD+ + H2O <=> Xanthosine 5'-phosphate + NADH + H+ (R01130, EC 1.1.1.205). Catalysed by IMP dehydrogenase: 136477655, 136478010, 136517073, 136537901.
* Xanthosine 5'-phosphate <=> Xanthine. Xanthosine 5'-phosphate + Diphosphate <=> Xanthine + 5-Phospho-alpha-D-ribose 1-diphosphate (R02142, EC 2.4.2.8). Catalysed by hypoxanthine phosphoribosyltransferase: 136511664.
* Xanthosine 5'-phosphate <=> Xanthosine. Xanthosine 5'-phosphate + H2O <=> Xanthosine + Orthophosphate (R02719, EC 3.1.3.5). Catalysed by 5'/3'-nucleotidase: 136452778, 136452820, 136456445, 136549530.
* L-Asparagine <=> L-Aspartate. L-Asparagine + H2O <=> L-Aspartate + Ammonia (R00485, EC 3.5.1.1). Catalysed by L-asparaginase / beta-aspartyl-peptidase: 136492604, 136497773.
* Sulfate <=> Adenylyl sulfate. ATP + Sulfate <=> Diphosphate + Adenylyl sulfate (R00529, EC 2.7.7.4). Catalysed by 3'-phosphoadenosine 5'-phosphosulfate synthase: 136460400, 136494284, 136497511, 136518678, 136518742.
* L-Asparagine <=> L-Aspartate. ATP + L-Aspartate + L-Glutamine + H2O <=> AMP + Diphosphate + L-Asparagine + L-Glutamate (R00578, EC 6.3.5.4). Catalysed by asparagine synthase (glutamine-hydrolysing): 136504406, 136504573, 136508084, 136519994, 136520177, 136546780.
* N-Acetylornithine <=> L-Ornithine. N-Acetylornithine + H2O <=> Acetate + L-Ornithine (R00669, EC 3.5.1.14, 3.5.1.16). Catalysed by acetylornithine deacetylase: 136464171; aminoacylase: 136472718, 136472835, 136526869.
* (S)-Lactate <=> Pyruvate. (S)-Lactate + NAD+ <=> Pyruvate + NADH + H+ (R00703, EC 1.1.1.27). Catalysed by L-lactate dehydrogenase: 136462397, 136462398, 136462418, 136462419, 136470880, 136470881, 136470882, 136475510.
* Ethanol <=> Acetaldehyde. Ethanol + NADP+ <=> Acetaldehyde + NADPH + H+ (R00746, EC 1.1.1.2). Catalysed by alcohol dehydrogenase (NADP+): 136450731, 136450732, 136453538, 136456831, 136456832, 136459415, 136513434, 136513435, 136513437, 136514356, 136514358, 136517937.
* Ethanol <=> Acetaldehyde. Ethanol + NAD+ <=> Acetaldehyde + NADH + H+ (R00754, EC 1.1.1.1). Catalysed by S-(hydroxymethyl)glutathione dehydrogenase / alcohol dehydrogenase: 136467963, 136478337, 136478341, 136505665, 136505687, 136535126, 136540494, 136540495, 136542627, 136547251, 136547253; alcohol dehydrogenase class-P: 136456847, 136467389, 136481892, 136481971, 136484822, 136486693, 136518921, 136538408, 136538417, 136538432.
* 5-Phosphoribosylamine <=> 5-Phospho-alpha-D-ribose 1-diphosphate. 5-Phosphoribosylamine + Diphosphate + L-Glutamate <=> L-Glutamine + 5-Phospho-alpha-D-ribose 1-diphosphate + H2O (R01072, EC 2.4.2.14). Catalysed by amidophosphoribosyltransferase: 136453680, 136459531, 136511692, 136517040, 136517395.
* L-Leucine <=> 4-Methyl-2-oxopentanoate. L-Leucine + 2-Oxoglutarate <=> 4-Methyl-2-oxopentanoate + L-Glutamate (R01090, EC 2.6.1.42). Catalysed by branched-chain amino acid aminotransferase: 136450876, 136533332, 136549500, 136549637.
* Butanoyl-CoA <=> Crotonoyl-CoA. Butanoyl-CoA + FAD <=> FADH2 + Crotonoyl-CoA (R01175, EC 1.3.3.6, 1.3.8.7). Catalysed by acyl-CoA oxidase: 136451611, 136453534, 136456815, 136456817, 136457722, 136485383, 136485456, 136497828, 136511727, 136513067, 136513405, 136516605, 136519604, 136520161, 136526708, 136527706, 136534994, 136534998, 136544211; acyl-CoA dehydrogenase: 136547466, 136550577.
* L-Asparagine <=> 3-Cyano-L-alanine. L-Asparagine <=> 3-Cyano-L-alanine + H2O (R01267, EC 3.5.5.4, 4.2.1.65). Catalysed by beta-cyano-L-alanine hydratase/nitrilase: 136463811, 136463812, 136463898, 136467302, 136467385, 136467386, 136477831, 136477833, 136492086, 136496659, 136496662, 136496676.
* alpha-D-Glucose <=> beta-D-Glucose (R01602, EC 5.1.3.3). Catalysed by aldose 1-epimerase: 136463640, 136483650, 136484077, 136485628, 136485875, 136490703, 136493085, 136494510, 136496825, 136496955, 136497015, 136497182, 136497256, 136497728, 136498263, 136498308, 136498312, 136538708, 136539782.
* beta-D-Glucose <=> beta-D-Glucose 6-phosphate. ATP + beta-D-Glucose <=> ADP + beta-D-Glucose 6-phosphate (R01600, EC 2.7.1.1). Catalysed by hexokinase: 136450439, 136450561, 136451096, 136455066, 136456528, 136457121, 136511932, 136513222, 136513590, 136514069, 136514118, 136517053, 136517648, 136517786.
* alpha-D-Glucose <=> alpha-D-Glucose 6-phosphate. ATP + alpha-D-Glucose <=> ADP + alpha-D-Glucose 6-phosphate (R01786, EC 2.7.1.1). Catalysed by hexokinase: 136450439, 136450561, 136451096, 136455066, 136456528, 136457121, 136511932, 136513222, 136513590, 136514069, 136514118, 136517053, 136517648, 136517786.
* (S)-3-Hydroxybutanoyl-CoA <=> Acetoacetyl-CoA. (S)-3-Hydroxybutanoyl-CoA + NAD+ <=> Acetoacetyl-CoA + NADH + H+ (R01975, EC 1.1.1.35). Catalysed by enoyl-CoA hydratase/3-hydroxyacyl-CoA dehydrogenase: 136449960, 136452145, 136466989, 136467006, 136476157, 136512412, 136512435, 136516534.
* 2-Hexaprenyl-3-methyl-5-hydroxy-6-methoxy-1,4-benzoquinone <=> Ubiquinone-6. 2-Hexaprenyl-3-methyl-5-hydroxy-6-methoxy-1,4-benzoquinone + S-Adenosyl-L-methionine <=> Ubiquinone-6 + S-Adenosyl-L-homocysteine (R02175, EC 2.1.1.64). Catalysed by polyprenyldihydroxybenzoate methyltransferase / 3-demethylubiquinol 3-O-methyltransferase: 136519892, 136522058, 136528212.
* N-Acetylornithine <=> N-Acetyl-L-glutamate 5-semialdehyde. N-Acetylornithine + 2-Oxoglutarate <=> N-Acetyl-L-glutamate 5-semialdehyde + L-Glutamate (R02283, EC 2.6.1.11). Catalysed by acetylornithine aminotransferase: 136517089, 136517283, 136517691, 136517860, 136533270.
* Cinnamaldehyde <=> Cinnamoyl-CoA. Cinnamaldehyde + CoA + NADP+ <=> Cinnamoyl-CoA + NADPH + H+ (R02506, EC 1.2.1.44). Catalysed by cinnamoyl-CoA reductase: 136451978, 136458013, 136463273, 136464804, 136464805, 136466722, 136475164, 136475837, 136475900, 136476228, 136476293, 136477150, 136478294, 136478327, 136482307, 136501564, 136520967, 136523582, 136523583, 136528125, 136551510.
* (+)-Neomenthol <=> (-)-Menthone. (+)-Neomenthol + NADP+ <=> (-)-Menthone + NADPH + H+ (R02548, EC 1.1.1.208). Catalysed by (+)-neomenthol dehydrogenase: 136463920, 136463921, 136463922, 136463924, 136463925, 136465930, 136465936, 136467398, 136467399, 136467400, 136467401, 136467406, 136470393, 136474374, 136474381, 136474402, 136474407, 136477808, 136490997, 136491019, 136491022, 136493838, 136493839, 136495964, 136496708, 136496709, 136547513, 136547594, 136550609, 136552946, 136552947.
* Prunasin <=> Mandelonitrile. Prunasin + H2O <=> Mandelonitrile + D-Glucose (R02558, EC 3.2.1.21). Catalysed by beta-glucosidase: 136450872, 136450917, 136456726, 136456975, 136457223, 136470853, 136490778, 136490779, 136493135, 136496456, 136496802, 136504098, 136504110, 136504198, 136504207, 136511943, 136515678, 136519969, 136520054, 136520465, 136520885, 136522331, 136526219, 136534119, 136534629, 136546495, 136550006, 136550007, 136552021; beta-glucosidase: 136449733, 136462489, 136464253, 136464577, 136471023, 136518223, 136518254, 136518265, 136518427, 136531439; beta-glucosidase: 136457916, 136474304, 136474989, 136491088, 136491090, 136491093, 136491094, 136491097, 136496415, 136496560, 136496565, 136496665, 136497183, 136521274, 136521283, 136521490, 136521505, 136528425, 136528880, 136550507, 136551283.
* Long-chain acyl-CoA <=> Long-chain fatty acid. Long-chain acyl-CoA + H2O <=> Long-chain fatty acid + CoA (R09450, EC 3.1.2.2). Catalysed by acyl-coenzyme A thioesterase 1/2/4: 136491277, 136493365, 136493473, 136496975.
* Long-chain acyl-CoA <=> Wax ester (R09474, EC 2.3.1.20). Catalysed by diacylglycerol/phytol O-acyltransferase: 136456044, 136546578, 136549999.
* Long-chain acyl-CoA <=> Long-chain alcohol. Long-chain acyl-CoA + 2 NADPH + 2 H+ <=> Long-chain alcohol + 2 NADP+ + CoA (R10104, EC 1.2.1.84). Catalysed by alcohol-forming fatty acyl-CoA reductase: 136472987, 136472993, 136473038, 136473045, 136473046, 136477027, 136481652, 136487531, 136487533, 136489930, 136489979, 136500609, 136501195, 136501498, 136535658, 136542053, 136545861, 136549585, 136551465.
* Long-chain alcohol <=> Wax ester. Long-chain acyl-CoA + Long-chain alcohol <=> CoA + Wax ester (R13459, EC 2.3.1.75). Catalysed by long-chain-alcohol O-fatty-acyltransferase: 136450229, 136493923, 136494154, 136498377, 136509887, 136540757, 136540759.
* Tropine <=> Tropinone. Tropine + NADP+ <=> Tropinone + NADPH + H+ (R02832, EC 1.1.1.206). Catalysed by tropinone reductase I: 136457106, 136459788, 136480995, 136482721, 136482722, 136482725, 136482729, 136482732, 136482992, 136482995, 136483958, 136483960, 136484164, 136484295, 136484297, 136485737, 136485905, 136485906, 136485907, 136485911, 136485912, 136485913, 136487120, 136487821, 136489508, 136501511, 136501871, 136514955, 136525502, 136530479, 136532521, 136532522, 136532523, 136538344, 136540187.
* Prunasin <=> Amygdalin. Prunasin + D-Glucose <=> Amygdalin + H2O (R02985, EC 3.2.1.21). Catalysed by beta-glucosidase: 136450872, 136450917, 136456726, 136456975, 136457223, 136470853, 136490778, 136490779, 136493135, 136496456, 136496802, 136504098, 136504110, 136504198, 136504207, 136511943, 136515678, 136519969, 136520054, 136520465, 136520885, 136522331, 136526219, 136534119, 136534629, 136546495, 136550006, 136550007, 136552021; beta-glucosidase: 136449733, 136462489, 136464253, 136464577, 136471023, 136518223, 136518254, 136518265, 136518427, 136531439; beta-glucosidase: 136457916, 136474304, 136474989, 136491088, 136491090, 136491093, 136491094, 136491097, 136496415, 136496560, 136496565, 136496665, 136497183, 136521274, 136521283, 136521490, 136521505, 136528425, 136528880, 136550507, 136551283.
* (S)-3-Hydroxybutanoyl-CoA <=> Crotonoyl-CoA. (S)-3-Hydroxybutanoyl-CoA <=> Crotonoyl-CoA + H2O (R03026, EC 4.2.1.17). Catalysed by enoyl-CoA hydratase: 136466477, 136540049, 136540061; enoyl-CoA hydratase/3-hydroxyacyl-CoA dehydrogenase: 136449960, 136452145, 136466989, 136467006, 136476157, 136512412, 136512435, 136516534.
* (S)-2-Methylbutanoyl-CoA <=> 2-Methylbut-2-enoyl-CoA. (S)-2-Methylbutanoyl-CoA + Acceptor <=> 2-Methylbut-2-enoyl-CoA + Reduced acceptor (R03172, EC 1.3.8.7). Catalysed by acyl-CoA dehydrogenase: 136547466, 136550577.
* Links (S)-2-Methylbutanoyl-CoA and CoA. (S)-2-Methylbutanoyl-CoA + Enzyme N6-(dihydrolipoyl)lysine <=> CoA + [Dihydrolipoyllysine-residue (2-methylpropanoyl)transferase] S-(2-methylbutanoyl)dihydrolipoyllysine (R03174, EC 2.3.1.168). Catalysed by 2-oxoisovalerate dehydrogenase E2 component (dihydrolipoyl transacylase): 136532021, 136532022.
* Lathosterol <=> 5alpha-Cholest-8-en-3beta-ol (R03353, EC 5.3.3.5). Catalysed by cholestenol Delta-isomerase: 136461930, 136461939.
* (3Z)-Phytochromobilin <=> Biliverdin. (3Z)-Phytochromobilin + 2 Oxidized ferredoxin <=> Biliverdin + 2 Reduced ferredoxin (R03678, EC 1.3.7.4). Catalysed by phytochromobilin:ferredoxin oxidoreductase: 136454010.
* 5-Phosphoribosylamine <=> 5'-Phosphoribosylglycinamide. ATP + 5-Phosphoribosylamine + Glycine <=> ADP + Orthophosphate + 5'-Phosphoribosylglycinamide (R04144, EC 6.3.4.13). Catalysed by phosphoribosylamine---glycine ligase: 136481806, 136481855, 136486729, 136508480, 136508743.
* 5'-Phosphoribosylglycinamide <=> 5'-Phosphoribosyl-N-formylglycinamide. 10-Formyltetrahydrofolate + 5'-Phosphoribosylglycinamide <=> Tetrahydrofolate + 5'-Phosphoribosyl-N-formylglycinamide (R04325, EC 2.1.2.2). Catalysed by phosphoribosylglycinamide formyltransferase: 136490582, 136498661.
* 5'-Phosphoribosyl-N-formylglycinamide <=> 2-(Formamido)-N1-(5'-phosphoribosyl)acetamidine. ATP + 5'-Phosphoribosyl-N-formylglycinamide + L-Glutamine + H2O <=> ADP + Orthophosphate + 2-(Formamido)-N1-(5'-phosphoribosyl)acetamidine + L-Glutamate (R04463, EC 6.3.5.3). Catalysed by phosphoribosylformylglycinamidine synthase: 136453542, 136493950, 136497824, 136552995.
* 2-(Formamido)-N1-(5'-phosphoribosyl)acetamidine <=> Aminoimidazole ribotide. ATP + 2-(Formamido)-N1-(5'-phosphoribosyl)acetamidine <=> ADP + Orthophosphate + Aminoimidazole ribotide (R04208, EC 6.3.3.1). Catalysed by phosphoribosylformylglycinamidine cyclo-ligase: 136456110, 136513248, 136513273, 136517475.
* 1-(5-Phospho-D-ribosyl)-5-amino-4-imidazolecarboxylate <=> Aminoimidazole ribotide. 1-(5-Phospho-D-ribosyl)-5-amino-4-imidazolecarboxylate <=> Aminoimidazole ribotide + CO2 (R04209, EC 4.1.1.21). Catalysed by phosphoribosylaminoimidazole carboxylase: 136449435, 136461521.
* 1-(5-Phospho-D-ribosyl)-5-amino-4-imidazolecarboxylate <=> 1-(5'-Phosphoribosyl)-5-amino-4-(N-succinocarboxamide)-imidazole. ATP + 1-(5-Phospho-D-ribosyl)-5-amino-4-imidazolecarboxylate + L-Aspartate <=> ADP + Orthophosphate + 1-(5'-Phosphoribosyl)-5-amino-4-(N-succinocarboxamide)-imidazole (R04591, EC 6.3.2.6). Catalysed by phosphoribosylaminoimidazole-succinocarboxamide synthase: 136521037, 136521862, 136551955.
* 1-(5'-Phosphoribosyl)-5-amino-4-(N-succinocarboxamide)-imidazole <=> 1-(5'-Phosphoribosyl)-5-amino-4-imidazolecarboxamide. 1-(5'-Phosphoribosyl)-5-amino-4-(N-succinocarboxamide)-imidazole <=> Fumarate + 1-(5'-Phosphoribosyl)-5-amino-4-imidazolecarboxamide (R04559, EC 4.3.2.2). Catalysed by adenylosuccinate lyase: 136474772, 136474831, 136540056, 136546050.
* 1-(5'-Phosphoribosyl)-5-amino-4-imidazolecarboxamide <=> 1-(5'-Phosphoribosyl)-5-formamido-4-imidazolecarboxamide. 10-Formyltetrahydrofolate + 1-(5'-Phosphoribosyl)-5-amino-4-imidazolecarboxamide <=> Tetrahydrofolate + 1-(5'-Phosphoribosyl)-5-formamido-4-imidazolecarboxamide (R04560, EC 2.1.2.3). Catalysed by phosphoribosylaminoimidazolecarboxamide formyltransferase / IMP cyclohydrolase: 136476349, 136493661, 136493716, 136500802.
* (2S,3S)-3-Hydroxy-2-methylbutanoyl-CoA <=> 2-Methylbut-2-enoyl-CoA. (2S,3S)-3-Hydroxy-2-methylbutanoyl-CoA <=> 2-Methylbut-2-enoyl-CoA + H2O (R04204, EC 4.2.1.17). Catalysed by enoyl-CoA hydratase: 136466477, 136540049, 136540061.
* Divinyl chlorophyllide a <=> Chlorophyllide. Divinyl chlorophyllide a + NADPH + H+ <=> Chlorophyllide + NADP+ (R06272, EC 1.3.1.75). Catalysed by divinyl chlorophyllide a 8-vinyl-reductase: 136528591, 136531209, 136531548, 136543226, 136544985.
* Chlorophyllide <=> Protochlorophyllide. Chlorophyllide + NADP+ <=> Protochlorophyllide + NADPH + H+ (R03845, EC 1.3.1.33). Catalysed by protochlorophyllide reductase: 136494121, 136496466, 136524637.
* Protochlorophyllide <=> Divinylprotochlorophyllide. Divinylprotochlorophyllide + NADPH + H+ <=> Protochlorophyllide + NADP+ (R06896, EC 1.3.1.75). Catalysed by divinyl chlorophyllide a 8-vinyl-reductase: 136528591, 136531209, 136531548, 136543226, 136544985.
* Chlorophyllide <=> Chlorophyll a. Chlorophyll a + H2O <=> Chlorophyllide + Phytol (R05618, EC 3.1.1.14). Catalysed by chlorophyllase: 136501668, 136501685, 136502140, 136502182, 136551476, 136551477.
* Chlorophyll a <=> Pheophytin a. Chlorophyll a + 2 H+ <=> Pheophytin a + Magnesium cation (R08584, EC 4.99.1.10). Catalysed by magnesium dechelatase: 136493218, 136493296, 136497396, 136542182, 136552184.
* Chlorophyllide <=> Chlorophyll a. Chlorophyllide + Phytyl diphosphate <=> Chlorophyll a + Diphosphate (R06284, EC 2.5.1.62). Catalysed by chlorophyll/bacteriochlorophyll a synthase: 136516454.
* Chlorophyllide <=> 7(1)-Hydroxychlorophyllide a. Chlorophyllide + Oxygen + NADPH + H+ <=> 7(1)-Hydroxychlorophyllide a + H2O + NADP+ (R08203, EC 1.14.13.122). Catalysed by chlorophyllide a oxygenase: 136457158, 136533446.
* 7(1)-Hydroxychlorophyllide a <=> Chlorophyllide b. 7(1)-Hydroxychlorophyllide a + Oxygen + NADPH + H+ <=> Chlorophyllide b + 2 H2O + NADP+ (R08204, EC 1.14.13.122). Catalysed by chlorophyllide a oxygenase: 136457158, 136533446.
* Chlorophyllide b <=> Chlorophyll b. Chlorophyllide b + Phytyl diphosphate <=> Chlorophyll b + Diphosphate (R09067, EC 2.5.1.62). Catalysed by chlorophyll/bacteriochlorophyll a synthase: 136516454.
* Chlorophyll b <=> 7(1)-Hydroxychlorophyll a. 7(1)-Hydroxychlorophyll a + NAD+ <=> Chlorophyll b + NADH + H+ (R09069, EC 1.1.1.294). Catalysed by chlorophyll(ide) b reductase: 136449369, 136452279, 136461501, 136522056, 136534438, 136538545.
* 7(1)-Hydroxychlorophyll a <=> Chlorophyll a. 7(1)-Hydroxychlorophyll a + 2 Reduced ferredoxin + 2 H+ <=> Chlorophyll a + 2 Oxidized ferredoxin + H2O (R09071, EC 1.17.7.2). Catalysed by 7-hydroxymethyl chlorophyll a reductase: 136477082, 136500468, 136501120.
* Chlorophyll b <=> 7(1)-Hydroxychlorophyll a. 7(1)-Hydroxychlorophyll a + NADP+ <=> Chlorophyll b + NADPH + H+ (R09070, EC 1.1.1.294). Catalysed by chlorophyll(ide) b reductase: 136449369, 136452279, 136461501, 136522056, 136534438, 136538545.
* Chlorophyllide b <=> Chlorophyll b. Chlorophyll b + H2O <=> Chlorophyllide b + Phytol (R09068, EC 3.1.1.14). Catalysed by chlorophyllase: 136501668, 136501685, 136502140, 136502182, 136551476, 136551477.
* 7(1)-Hydroxychlorophyllide a <=> Chlorophyllide b. 7(1)-Hydroxychlorophyllide a + NAD+ <=> Chlorophyllide b + NADH + H+ (R08914, EC 1.1.1.294). Catalysed by chlorophyll(ide) b reductase: 136449369, 136452279, 136461501, 136522056, 136534438, 136538545.
* 7(1)-Hydroxychlorophyllide a <=> Chlorophyllide b. 7(1)-Hydroxychlorophyllide a + NADP+ <=> Chlorophyllide b + NADPH + H+ (R08915, EC 1.1.1.294). Catalysed by chlorophyll(ide) b reductase: 136449369, 136452279, 136461501, 136522056, 136534438, 136538545.
* Chlorophyllide <=> Pheophorbide a. Chlorophyllide + 2 H+ <=> Pheophorbide a + Magnesium cation (R09033, EC 4.99.1.10). Catalysed by magnesium dechelatase: 136493218, 136493296, 136497396, 136542182, 136552184.
* Pheophorbide a <=> Red chlorophyll catabolite. Pheophorbide a + 2 Reduced ferredoxin + 2 H+ + Oxygen <=> Red chlorophyll catabolite + 2 Oxidized ferredoxin (R08921, EC 1.14.15.17). Catalysed by pheophorbide a oxygenase: 136507886, 136540655.
* Bacteriochlorophyllide a <=> Geranylgeranyl bacteriochlorophyllide a. Geranylgeranyl diphosphate + Bacteriochlorophyllide a <=> Geranylgeranyl bacteriochlorophyllide a + Diphosphate (R11514, EC 2.5.1.133). Catalysed by chlorophyll/bacteriochlorophyll a synthase: 136516454.
* Divinyl chlorophyllide a <=> Divinylprotochlorophyllide. Divinyl chlorophyllide a + NADP+ <=> Divinylprotochlorophyllide + NADPH + H+ (R06286, EC 1.3.1.33). Catalysed by protochlorophyllide reductase: 136494121, 136496466, 136524637.
* (-)-Epiafzelechin <=> Pelargonidin. (-)-Epiafzelechin + 2 NADP+ <=> Pelargonidin + 2 NADPH + H+ (R06541, EC 1.3.1.77). Catalysed by anthocyanidin reductase: 136487559, 136491511, 136491512, 136491514, 136491516, 136491517, 136491518, 136497603, 136497604, 136497605, 136497608, 136497609, 136497611.
* (-)-Epicatechin <=> Cyanidin. (-)-Epicatechin + 2 NADP+ <=> Cyanidin + 2 NADPH + H+ (R06542, EC 1.3.1.77). Catalysed by anthocyanidin reductase: 136487559, 136491511, 136491512, 136491514, 136491516, 136491517, 136491518, 136497603, 136497604, 136497605, 136497608, 136497609, 136497611.
* Cyanidin <=> Leucocyanidin. Cyanidin + Succinate + CO2 + 2 H2O <=> Leucocyanidin + 2-Oxoglutarate + Oxygen + H+ (R05036, EC 1.14.20.4). Catalysed by anthocyanidin synthase: 136462414.
* Leucocyanidin <=> Taxifolin. Leucocyanidin + NADP+ <=> Taxifolin + NADPH + H+ (R03636, EC 1.1.1.219). Catalysed by bifunctional dihydroflavonol 4-reductase/flavanone 4-reductase: 136452553, 136458558, 136458559, 136531928, 136531932.
* Leucocyanidin <=> Taxifolin. Leucocyanidin + 2-Oxoglutarate + Oxygen <=> Taxifolin + Succinate + CO2 + H2O (R05723, EC 1.14.20.4). Catalysed by anthocyanidin synthase: 136462414.
* Cyanidin <=> Cyanidin 3-O-glucoside. Cyanidin + UDP-glucose <=> Cyanidin 3-O-glucoside + UDP (R06535, EC 2.4.1.115). Catalysed by anthocyanidin 3-O-glucosyltransferase: 136522343, 136522986, 136524488, 136526772, 136528746, 136547155, 136547162.
* (-)-Epigallocatechin <=> Delphinidin. (-)-Epigallocatechin + 2 NADP+ <=> Delphinidin + 2 NADPH + H+ (R06543, EC 1.3.1.77). Catalysed by anthocyanidin reductase: 136487559, 136491511, 136491512, 136491514, 136491516, 136491517, 136491518, 136497603, 136497604, 136497605, 136497608, 136497609, 136497611.
* Delphinidin <=> Leucodelphinidin. Delphinidin + Succinate + CO2 + 2 H2O <=> Leucodelphinidin + 2-Oxoglutarate + Oxygen + H+ (R05037, EC 1.14.20.4). Catalysed by anthocyanidin synthase: 136462414.
* Leucodelphinidin <=> Dihydromyricetin. Leucodelphinidin + NADP+ <=> Dihydromyricetin + NADPH + H+ (R05038, EC 1.1.1.219). Catalysed by bifunctional dihydroflavonol 4-reductase/flavanone 4-reductase: 136452553, 136458558, 136458559, 136531928, 136531932.
* Delphinidin <=> Delphinidin 3-O-glucoside. Delphinidin + UDP-glucose <=> Delphinidin 3-O-glucoside + UDP (R06536, EC 2.4.1.115). Catalysed by anthocyanidin 3-O-glucosyltransferase: 136522343, 136522986, 136524488, 136526772, 136528746, 136547155, 136547162.
* 1,7-Dimethylxanthine <=> 1,7-Dimethyluric acid. 1,7-Dimethylxanthine + Oxygen + H2O <=> 1,7-Dimethyluric acid + Hydrogen peroxide (R07977, EC 1.17.3.2). Catalysed by xanthine dehydrogenase/oxidase: 136529117, 136541874.
* Primary fluorescent chlorophyll catabolite <=> Red chlorophyll catabolite. Primary fluorescent chlorophyll catabolite + 2 Oxidized ferredoxin <=> Red chlorophyll catabolite + 2 Reduced ferredoxin + 2 H+ (R09032, EC 1.3.7.12). Catalysed by red chlorophyll catabolite reductase: 136489762, 136489771, 136489793, 136489829, 136528217, 136528607.
* Long-chain aldehyde <=> Alkane. Long-chain aldehyde <=> Alkane + CO (R09466, EC 4.1.99.5). Catalysed by aldehyde decarbonylase: 136464793, 136464837, 136466716, 136466737, 136471219, 136475177, 136475893, 136477717, 136477785, 136490945, 136491106, 136520940, 136521567, 136533459, 136535779, 136549865.
* (2E,6E)-Farnesol <=> trans,trans-Farnesyl phosphate. (2E,6E)-Farnesol + CTP <=> trans,trans-Farnesyl phosphate + CDP (R09849, EC 2.7.1.216). Catalysed by farnesol kinase: 136459353, 136481327, 136481344, 136504286, 136508787.
* (+)-Secoisolariciresinol <=> (-)-Lariciresinol. (+)-Secoisolariciresinol + NADP+ <=> (-)-Lariciresinol + NADPH + H+ (R10228, EC 1.23.1.4). Catalysed by pinoresinol/lariciresinol reductase: 136502557, 136504171, 136504520, 136504577, 136504849, 136505247.
* (-)-Lariciresinol <=> (-)-Pinoresinol. (-)-Lariciresinol + NADP+ <=> (-)-Pinoresinol + NADPH + H+ (R10227, EC 1.23.1.3). Catalysed by pinoresinol/lariciresinol reductase: 136502557, 136504171, 136504520, 136504577, 136504849, 136505247.
* (2E,6E)-Farnesol <=> 2-trans,6-trans-Farnesal. (2E,6E)-Farnesol + NAD+ <=> 2-trans,6-trans-Farnesal + NADH + H+ (R10412, EC 1.1.1.354). Catalysed by NAD+-dependent farnesol dehydrogenase: 136535602, 136551284.
* Very-long-chain (3R)-3-hydroxyacyl-CoA <=> Very-long-chain 3-oxoacyl-CoA. Very-long-chain (3R)-3-hydroxyacyl-CoA + NADP+ <=> Very-long-chain 3-oxoacyl-CoA + NADPH + H+ (R10826, EC 1.1.1.330). Catalysed by 17beta-estradiol 17-dehydrogenase / very-long-chain 3-oxoacyl-CoA reductase: 136463733, 136490827, 136493367, 136497199, 136497839, 136498040, 136499155, 136520975, 136520991, 136521526, 136521644, 136523845.
* Very-long-chain (3R)-3-hydroxyacyl-CoA <=> Very-long-chain trans-2,3-dehydroacyl-CoA. Very-long-chain (3R)-3-hydroxyacyl-CoA <=> Very-long-chain trans-2,3-dehydroacyl-CoA + H2O (R10827, EC 4.2.1.134). Catalysed by very-long-chain (3R)-3-hydroxyacyl-CoA dehydratase: 136451623, 136451624, 136461790, 136461791, 136504262, 136505656, 136517631, 136517783.
* Very-long-chain trans-2,3-dehydroacyl-CoA <=> Very-long-chain acyl-CoA. Very-long-chain acyl-CoA + NADP+ <=> Very-long-chain trans-2,3-dehydroacyl-CoA + NADPH + H+ (R10828, EC 1.3.1.93). Catalysed by very-long-chain enoyl-CoA reductase: 136449585, 136461792.
* Bacteriochlorophyll a <=> Geranylgeranyl bacteriochlorophyllide a. Bacteriochlorophyll a + 3 NADP+ <=> Geranylgeranyl bacteriochlorophyllide a + 3 NADPH + 3 H+ (R11226, EC 1.3.1.111). Catalysed by geranylgeranyl diphosphate/geranylgeranyl-bacteriochlorophyllide a reductase: 136451896, 136451909, 136458038, 136467724, 136467741, 136478094.
* Dihydro-4-coumaroyl-CoA <=> Phloretin. Dihydro-4-coumaroyl-CoA + 3 Malonyl-CoA <=> Phloretin + 4 CoA + 3 CO2 (R12117, EC 2.3.1.74). Catalysed by chalcone synthase: 136483857, 136483858, 136483859, 136483861, 136483924, 136483939, 136486877, 136486883, 136486885, 136530652, 136532309.
* 9-Hydroxy-12-oxo-10(E),15(Z)-octadecadienoic acid <=> 9-Hydroxy-12-oxo-15(Z)-octadecenoic acid. 9-Hydroxy-12-oxo-10(E),15(Z)-octadecadienoic acid + NADPH + H+ <=> 9-Hydroxy-12-oxo-15(Z)-octadecenoic acid + NADP+ (R12141, EC 1.3.1.-). Catalysed by chloroplastic oxoene reductase: 136533313, 136542123.
* UDP-glucose <=> D-Glucose 1-phosphate. UDP-glucose + H2O <=> UMP + D-Glucose 1-phosphate (R00287, EC 3.6.1.9). Catalysed by ectonucleotide pyrophosphatase/phosphodiesterase family member 1/3: 136451442.
* UDP-glucose <=> D-Glucose 1-phosphate. UTP + D-Glucose 1-phosphate <=> Diphosphate + UDP-glucose (R00289, EC 2.7.7.64, 2.7.7.9). Catalysed by UTP--glucose-1-phosphate uridylyltransferase: 136475476, 136534590, 136542239, 136550109, 136550110; UDP-sugar pyrophosphorylase: 136520317, 136527325, 136527568.
* UDP-glucose <=> Amylose. UDP-glucose + Amylose <=> UDP + Amylose (R00292, EC 2.4.1.242). Catalysed by granule-bound starch synthase: 136455921, 136520046, 136520883, 136526852, 136531521, 136541641, 136541679.
* D-Fructose <=> D-Fructose 6-phosphate. ATP + D-Fructose <=> ADP + D-Fructose 6-phosphate (R00760, EC 2.7.1.1, 2.7.1.4). Catalysed by hexokinase: 136450439, 136450561, 136451096, 136455066, 136456528, 136457121, 136511932, 136513222, 136513590, 136514069, 136514118, 136517053, 136517648, 136517786; fructokinase: 136450925, 136450926, 136472419, 136476607, 136500391, 136520550.
* UDP-glucose <=> Sucrose 6'-phosphate. UDP-glucose + D-Fructose 6-phosphate <=> UDP + Sucrose 6'-phosphate (R00766, EC 2.4.1.14). Catalysed by sucrose-phosphate synthase: 136451014, 136457046, 136466729, 136475845, 136475912, 136483670, 136513097, 136517797, 136526792.
* Sucrose 6'-phosphate <=> Sucrose. Sucrose 6'-phosphate + H2O <=> Sucrose + Orthophosphate (R00805, EC 3.1.3.24). Catalysed by sucrose-6-phosphatase: 136512076, 136512077, 136513673, 136515356.
* Sucrose <=> D-Fructose. Sucrose + H2O <=> D-Fructose + D-Glucose (R00801, EC 3.2.1.20, 3.2.1.26). Catalysed by alpha-glucosidase: 136519437, 136524831, 136527072; beta-fructofuranosidase: 136467084, 136467110, 136475890, 136477337, 136477405, 136491011, 136491214, 136493007, 136494902, 136494904, 136494906, 136496425, 136496654, 136496739, 136497692; beta-fructofuranosidase: 136449933, 136462539, 136462639, 136465121, 136467090, 136467103, 136467120, 136467581, 136467650, 136475578, 136477409, 136477483, 136483573, 136483575, 136489908, 136490001, 136546025.
* Sucrose <=> UDP-glucose. UDP-glucose + D-Fructose <=> UDP + Sucrose (R00806, EC 2.4.1.13). Catalysed by sucrose synthase: 136466337, 136478478, 136519854, 136519882, 136522415, 136526817, 136526967, 136529832, 136530301, 136531332, 136531353, 136542262.
* UDP-glucose <=> alpha,alpha'-Trehalose 6-phosphate. UDP-glucose + alpha-D-Glucose 6-phosphate <=> UDP + alpha,alpha'-Trehalose 6-phosphate (R02737, EC 2.4.1.15). Catalysed by trehalose 6-phosphate synthase/phosphatase: 136450412, 136450413, 136450456, 136456492, 136456561, 136467890, 136468463, 136473256, 136478252, 136478500, 136501357, 136502046, 136511679, 136511933, 136514059, 136516742, 136533610, 136535336, 136541914, 136541925, 136549612, 136549731, 136549799, 136549815.
* alpha,alpha'-Trehalose 6-phosphate <=> alpha,alpha-Trehalose. alpha,alpha'-Trehalose 6-phosphate + H2O <=> alpha,alpha-Trehalose + Orthophosphate (R02778, EC 3.1.3.12). Catalysed by trehalose 6-phosphate phosphatase: 136464520, 136464521, 136473447, 136474797, 136474878, 136499225, 136520777, 136520802, 136527206, 136527315, 136531004, 136531005, 136536005, 136539399, 136539667, 136539770, 136541902, 136542324, 136542640, 136543868, 136547265, 136551683, 136552350; trehalose 6-phosphate synthase/phosphatase: 136450412, 136450413, 136450456, 136456492, 136456561, 136467890, 136468463, 136473256, 136478252, 136478500, 136501357, 136502046, 136511679, 136511933, 136514059, 136516742, 136533610, 136535336, 136541914, 136541925, 136549612, 136549731, 136549799, 136549815.
* Links UDP-glucose and UDP-6-sulfoquinovose. UDP-glucose + Sulfite <=> UDP-6-sulfoquinovose + H2O (R05775, EC 3.13.1.1). Catalysed by UDP-sulfoquinovose synthase: 136473003, 136473080, 136512953.
* (S)-3-Methyl-2-oxopentanoic acid + Enzyme N6-(lipoyl)lysine <=> [Dihydrolipoyllysine-residue (2-methylpropanoyl)transferase] S-(2-methylbutanoyl)dihydrolipoyllysine + CO2 (R04225, EC 1.2.4.4). Catalysed by 2-oxoisovalerate dehydrogenase E1 component subunit alpha: 136504363, 136506718; 2-oxoisovalerate dehydrogenase E1 component subunit beta: 136541257, 136541481.
* Prephytoene diphosphate <=> all-trans-Phytoene + Diphosphate (R07270, EC 2.5.1.32). Catalysed by 15-cis-phytoene synthase: 136502712, 136528006, 136529567, 136535071, 136542249, 136542250.
* Enzyme N6-(dihydrolipoyl)lysine + NAD+ <=> Enzyme N6-(lipoyl)lysine + NADH + H+ (R07618, EC 1.8.1.4). Catalysed by dihydrolipoyl dehydrogenase: 136449922, 136449943, 136510535, 136512245, 136512484, 136516700, 136516838.

[Other genes on the map]
* 136509969: pyruvate, phosphate dikinase 1, chloroplastic [K01006; EC 2.7.9.1]
* 136518491: pyruvate, phosphate dikinase 1, chloroplastic-like [K01006; EC 2.7.9.1]
* 136528696: pyruvate, phosphate dikinase 2-like isoform X1 [K01006; EC 2.7.9.1]
* 136455962: pyruvate decarboxylase 2-like [K01568; EC 4.1.1.1]
* 136457715: pyruvate decarboxylase 1-like [K01568; EC 4.1.1.1]
* 136500847: pyruvate decarboxylase 2-like [K01568; EC 4.1.1.1]
* 136513289: pyruvate decarboxylase 1-like [K01568; EC 4.1.1.1]
* 136517505: pyruvate decarboxylase 1 [K01568; EC 4.1.1.1]
* 136533072: pyruvate decarboxylase 2 [K01568; EC 4.1.1.1]
* 136535872: pyruvate decarboxylase 2-like [K01568; EC 4.1.1.1]
* 136547545: pyruvate decarboxylase 2-like [K01568; EC 4.1.1.1]
* 136467086: N-carbamoylputrescine amidase-like [K12251; EC 3.5.1.53]
* 136467107: N-carbamoylputrescine amidase-like [K12251; EC 3.5.1.53]
* 136477338: N-carbamoylputrescine amidase isoform X1 [K12251; EC 3.5.1.53]
* 136529018: cytochrome P450 734A4-like isoform X1 [K15639; EC 1.14.-.-]
* 136547384: cytochrome P450 734A5-like [K15639; EC 1.14.-.-]
* 136462821: gamma-glutamyl peptidase 5-like [K22314; EC 3.4.19.16]
* 136462822: gamma-glutamyl peptidase 5-like [K22314; EC 3.4.19.16]
* 136462823: gamma-glutamyl peptidase 5-like [K22314; EC 3.4.19.16]
* 136462867: gamma-glutamyl peptidase 5-like [K22314; EC 3.4.19.16]
* 136471222: gamma-glutamyl peptidase 3-like [K22314; EC 3.4.19.16]
* 136471274: gamma-glutamyl peptidase 3-like [K22314; EC 3.4.19.16]
* 136530829: gamma-glutamyl peptidase 3-like [K22314; EC 3.4.19.16]
* 136538420: gamma-glutamyl peptidase 5-like [K22314; EC 3.4.19.16]

[Modules complete in this genome]
* Lysine biosynthesis, DAP aminotransferase pathway, aspartate => lysine (M00527)
* Tocopherol/tocotorienol biosynthesis, homogentisate + phytyl/geranylgeranyl-PP => tocopherol/tocotorienol (M00112)
* Jasmonic acid biosynthesis (M00113)
* Valine/isoleucine biosynthesis, pyruvate => valine / 2-oxobutanoate => isoleucine (M00019)
* Cysteine biosynthesis, serine => cysteine (M00021)
* Shikimate pathway, phosphoenolpyruvate + erythrose-4P => chorismate (M00022)
* Tryptophan biosynthesis, chorismate => tryptophan (M00023)
* Riboflavin biosynthesis, plants and bacteria, GTP => riboflavin/FMN/FAD (M00125)
* Ethylene biosynthesis, methionine => ethylene (M00368)
* C10-C20 isoprenoid biosynthesis, bacteria (M00364)
* C10-C20 isoprenoid biosynthesis, plants (M00366)
* Histidine biosynthesis, PRPP => histidine (M00026)
* Tyrosine biosynthesis, chorismate => arogenate => tyrosine (M00040)
* Flavanone biosynthesis, phenylalanine => naringenin (M00137)
* Flavonoid biosynthesis, naringenin => pelargonidin (M00138)
* Monolignol biosynthesis, phenylalanine/tyrosine => monolignol (M00039)
* Glyoxylate cycle (M00012)
* Abscisic acid biosynthesis, plants, 9'-cis-neoxanthin/9-cis-violaxanthin => abscisic acid (M00372)
* Ascorbate biosynthesis, plants, fructose-6P => ascorbate (M00114)
* Cyanogenic glycoside biosynthesis, tyrosine => dhurrin (M00369)
* Threonine biosynthesis, aspartate => homoserine => threonine (M00018)
* Heme biosynthesis, plants and bacteria, glutamate => heme (M00121)
* C5 isoprenoid biosynthesis, mevalonate pathway (M00095)
* C5 isoprenoid biosynthesis, non-mevalonate pathway (M00096)
* Lycopene biosynthesis, geranylgeranyl-PP => lycopene (M00097)
* Leucine biosynthesis, 2-oxoisovalerate => 2-oxoisocaproate (M00432)
* Phenylalanine biosynthesis, chorismate => arogenate => phenylalanine (M00910)
* Gibberellin A12 biosynthesis, plants, GAPP => GA12 (M00927)
* Phylloquinone biosynthesis, chorismate (+ phytyl-PP) => phylloquinol (M00932)
* Plastoquinone biosynthesis, homogentisate + solanesyl-PP => plastoquinol (M00933)
* Melatonin biosynthesis, plants, tryptophan => serotonin => melatonin (M00936)
* Gibberellin A4/A1 biosynthesis, plants, GA12/GA53 => GA4/GA1 (M00928)
* Lutein biosynthesis, plants, lycopene => lutein (M01040)
* Xanthophyll cycle (M01046)
* Zeaxanthin biosynthesis, lycopene => beta-carotene => zeaxanthin (M01045)
